# Tryptophan metabolism - Prochlorococcus marinus subsp. pastoris CCMP1986
KEGG pathway pmm00380
Organism: Prochlorococcus marinus subsp. pastoris CCMP1986 (Prokaryotes > Bacteria > Cyanobacteriota > Prochlorococcus)
Derived from the reference map by orthology, which does not show that the pathway is active here.
Class: Metabolism > Amino acid metabolism

## Reactions
  Indole-3-acetaldehyde => Indole-3-acetate. Indole-3-acetaldehyde + NAD+ + H2O <=> Indole-3-acetate + NADH + H+ (R02678, EC 1.2.1.3). Catalysed by aldehyde dehydrogenase (NAD+): PMM0331.
  2-Oxoadipate => Glutaryl-CoA. 2-Oxoadipate + CoA + NAD+ <=> Glutaryl-CoA + CO2 + NADH + H+ (R01933, EC 1.2.1.-). Catalysed by dihydrolipoyl dehydrogenase: lpdA (PMM1298).
  5-Hydroxyindoleacetaldehyde => 5-Hydroxyindoleacetate. 5-Hydroxyindoleacetaldehyde + NAD+ + H2O <=> 5-Hydroxyindoleacetate + H+ + NADH (R04903, EC 1.2.1.3). Catalysed by aldehyde dehydrogenase (NAD+): PMM0331.
